Lactobacillus sakei strain RI-496 (Tjmoutinho/Lactobacillus): Cysteine and methionine metabolism
Organism: Latilactobacillus sakei
5 reactions and 5 genes.
The model file names no subsystems; reactions are grouped by the subsystem or pathway that their identifiers have in BiGG, VMH, KEGG or MetaCyc, so a group may be only a fragment of its pathway.

1. Methylthioadenosine methylthioribohydrolase (rxn01021_c), EC 3.2.2.16, 3.2.2.9
   H2O + 5-Methylthioadenosine <=> Adenine + 5-Methylthio-D-ribose  (cytosol)
   Genes: 1599__SBML_DOT?SBML_DOT__peg_._695 and 1599__SBML_DOT?SBML_DOT__peg_._695

2. S-Adenosyl-L-homocysteine homocysteinylribohydrolase (rxn00143_c), EC 3.2.2.9
   H2O + S-Adenosyl-homocysteine <=> Adenine + S-Ribosylhomocysteine  (cytosol)
   Genes: 1599__SBML_DOT?SBML_DOT__peg_._695 and 1599__SBML_DOT?SBML_DOT__peg_._695

3. ATP:L-methionine S-adenosyltransferase (rxn00126_c), EC 2.5.1.6
   H2O + ATP + L-Methionine => Phosphate + PPi + S-Adenosyl-L-methionine + H+  (cytosol)
   Genes: 1599__SBML_DOT?SBML_DOT__peg_._733

4. 3-Mercaptolactate:NAD+ oxidoreductase (rxn02228_c), EC 1.1.1.27
   NAD + 3-Mercaptolactate <=> NADH + H+ + Mercaptopyruvate  (cytosol)
   Genes: 1599__SBML_DOT?SBML_DOT__peg_._1850 or 1599__SBML_DOT?SBML_DOT__peg_._223

5. S-Adenosyl-L-homocysteine hydrolase (rxn00141_c), EC 3.3.1.1
   H2O + S-Adenosyl-homocysteine <=> Homocysteine + Adenosine  (cytosol)
   Genes: 1599__SBML_DOT?SBML_DOT__peg_._475

Genes: 1599__SBML_DOT?SBML_DOT__peg_._695, 1599__SBML_DOT?SBML_DOT__peg_._733, 1599__SBML_DOT?SBML_DOT__peg_._1850, 1599__SBML_DOT?SBML_DOT__peg_._223, 1599__SBML_DOT?SBML_DOT__peg_._475